One subsystem of KBase model GCF_000145275.1, a genome-scale metabolic model of Clostridium cellulovorans 743B: 8 reactions and 14 genes.
The model file names no subsystems; reactions are grouped by the subsystem or pathway that their identifiers have in BiGG, VMH, KEGG or MetaCyc, so a group may be only a fragment of its pathway.

1. ATP:D-tagatose-6-phosphate 1-phosphotransferase, EC 2.7.1.11, 2.7.1.144, 2.7.1.56
   ATP + D-Tagatose 6-phosphate <-> ADP + H+ + D-Tagatose 1,6-biphosphate  (cytosol)
   Genes: CLOCEL_RS00495 or (CLOCEL_RS14550 and CLOCEL_RS02060)

2. UDPglucose 4-epimerase, EC 5.1.3.2
   UDP-glucose <-> UDP-galactose  (cytosol)
   Genes: CLOCEL_RS09855 and CLOCEL_RS20450 and CLOCEL_RS04510 and CLOCEL_RS11960

3. UTP:alpha-D-galactose-1-phosphate uridylyltransferase, EC 2.7.7.10
   UTP + D-Galactose 1-phosphate <-> PPi + UDP-galactose  (cytosol)
   Genes: CLOCEL_RS03540 and CLOCEL_RS20445

4. a-galactosidase (stachyose), EC 3.2.1.22
   H2O + Stachyose -> Galactose + Melitose  (cytosol)
   Genes: CLOCEL_RS13935 and CLOCEL_RS14020 and CLOCEL_RS02905 and CLOCEL_RS12545

5. melibiose galactohydrolase, EC 3.2.1.22
   H2O + Melibiose <-> D-Glucose + Galactose  (cytosol)
   Genes: CLOCEL_RS14020 and CLOCEL_RS02905 and CLOCEL_RS13935 and CLOCEL_RS12545

6. ATP:D-galactose 1-phosphotransferase, EC 2.7.1.6
   ATP + Galactose <-> ADP + H+ + D-Galactose 1-phosphate  (cytosol)
   Genes: CLOCEL_RS20455

7. Raffinose galactohydrolase, EC 3.2.1.22
   H2O + Melitose -> Sucrose + Galactose  (cytosol)
   Genes: CLOCEL_RS14020 and CLOCEL_RS02905 and CLOCEL_RS13935 and CLOCEL_RS12545

8. rxn03838, EC 3.2.1.22
   H2O + Manninotriose -> Galactose + Melibiose  (cytosol)
   Genes: CLOCEL_RS13935 and CLOCEL_RS14020 and CLOCEL_RS02905 and CLOCEL_RS12545

Subsystem: Galactose metabolism